One subsystem of all_models_refined (auz107/DS_Lab), a genome-scale metabolic model of Methanosarcina barkeri: 6 reactions and 10 genes.

- Fumarate + H2O <=> L-Malate in the cytosol. fumarase (EC 4.2.1.2), encoded by (Mbar_A0425) or (Mbar_A2417) and (Mbar_A2418).
- L-Malate + NAD+ <=> H+ + NADH + Oxaloacetate in the cytosol. malate dehydrogenase (EC 1.1.1.299, 1.1.1.37), encoded by Mbar_A0309.
- Acetyl-CoA + H2O + Oxaloacetate => Citrate + CoA + H+ in the cytosol. citrate synthase (EC 2.3.3.1, 2.3.3.16, 2.3.3.3), encoded by Mbar_A0715.
- Citrate <=> Isocitrate in the cytosol. aconitase (EC 4.2.1.3), encoded by Mbar_A0714.
- Isocitrate + NADP+ <=> 2-Oxoglutarate + CO2 + NADPH in the cytosol. isocitrate dehydrogenase (NADP) (EC 1.1.1.42), encoded by Mbar_A0623 or MBd1561.
- 2-Oxoglutarate + CoA + 2 ferredoxin (oxidized) 2[4Fe-4S] <=> CO2 + 2 ferredoxin (reduced) 2[4Fe-4S] + H+ + Succinyl-CoA in the cytosol. _2-oxoglutarate synthase (reversible), encoded by (Mbar_A2215) and (Mbar_A2214).

Genes: Mbar_A0714, Mbar_A0715, Mbar_A0425, Mbar_A2417, Mbar_A2418, Mbar_A0623, MBd1561, Mbar_A0309, Mbar_A2215, Mbar_A2214

Subsystem: Citric Acid Cycle